One subsystem of AGORA2 Lactococcus lactis subsp cremoris SK11, a genome-scale metabolic model of Lactococcus lactis subsp cremoris SK11, version 2.01: 5 reactions and 5 genes.
Reactions are grouped by the subsystem they have in other AGORA2 strains.

1. Hydroxymethylglutaryl CoA synthase, EC 2.3.3.10
   CoA + H+ + Hydroxymethylglutaryl-CoA ⇌ Acetoacetyl-CoA + Acetyl-CoA + H2O  (cytoplasm)
   Genes: LACR_RS08025
   MetaNetX MNXR100660

2. Mevalonate Kinase (ATP) Cytosol
   ATP + (R)-mevalonate → (R)-5-phosphonatomevalonate(3-) + ADP + H+  (cytoplasm)
   Genes: LACR_RS02200
   MetaNetX MNXR3507

3. Phosphomevalonate Kinase, Cytosol
   (R)-5-phosphonatomevalonate(3-) + ATP → (R)-5-Diphosphomevalonate + ADP  (cytoplasm)
   Genes: LACR_RS02210
   MetaNetX MNXR69766

4. Diphosphomevalonate Decarboxylase, Cytosol
   (R)-5-Diphosphomevalonate + ATP → ADP + CO2 + Isopentenyl diphosphate + phosphate  (cytoplasm)
   Genes: LACR_RS02205
   MetaNetX MNXR68753

5. Isopentenyl-Diphosphate D-Isomerase, EC 5.3.3.2
   Isopentenyl diphosphate ⇌ Dimethylallyl diphosphate  (cytoplasm)
   Genes: LACR_RS02215
   Rhea 23287; KEGG R01123; MetaNetX MNXR100796

Subsystem: Squalene and cholesterol synthesis